AGORA2 Enterococcus faecalis CH19: Aminosugar metabolism
Organism: Enterococcus faecalis CH19
12 reactions and 16 genes.

1. N-Acetylglucosamine Kinase, EC 2.7.1.59
   N-acetyl-D-glucosamine + ATP => N-acetyl-D-glucosamine 6-phosphate(2-) + ADP + proton  (cytosol)

2. N-Acetylglucosamine-6-Phosphate Deacetylase, EC 3.5.1.25
   N-acetyl-D-glucosamine 6-phosphate(2-) + Water => Acetate + D-Glucosamine 6-phosphate  (cytosol)
   Genes: UCS_RS10360 or UCS_RS18240

3. Glucosamine-6-Phosphate Deaminase, EC 3.5.99.6
   D-Glucosamine 6-phosphate + Water => D-Fructose 6-phosphate + Ammonium  (cytosol)
   Genes: UCS_RS06330 or UCS_RS06405

4. Glutamine-Fructose-6-Phosphate Transaminase, EC 2.6.1.16
   D-Fructose 6-phosphate + L-glutamine => D-Glucosamine 6-phosphate + L-glutamate  (cytosol)
   Genes: 1158627.3.1942.peg

5. N-acetylmannosamine 6-phosphate epimerase, EC 5.1.3.9
   N-acetyl-D-mannosamine 6-phosphate(2-) <=> N-acetyl-D-glucosamine 6-phosphate(2-)  (cytosol)
   Genes: UCS_RS06720

6. UDP-N-Acetylglucosamine Diphosphorylase, EC 2.7.7.23
   N-Acetyl-D-glucosamine 1-phosphate + proton + UTP => Diphosphate + UDP-N-acetyl-alpha-D-glucosamine(2-)  (cytosol)
   Genes: 1158627.3.106_5_4.peg

7. UDP-N-acetylglucosamine 2-epimerase, EC 5.1.3.14
   UDP-N-acetyl-alpha-D-glucosamine(2-) <=> UDP-N-acetyl-D-mannosamine  (cytosol)
   Genes: UCS_RS17460

8. beta-1,4-N-acetylmannosaminyltransferase, EC 2.4.1.187
   UDP-N-acetyl-D-mannosamine + Undecaprenyl diphospho N-acetyl-glucosamine <=> N-Acetyl-beta-D-mannosaminyl-1,4-N-acetyl-D- glucosaminyldiphosphoundecaprenol + proton + UDP  (cytosol)
   Genes: UCS_RS09660

9. UDP-N-acetyl-D-glucosamine 2-epimerase (Hydrolysis), EC 3.2.1.183, 5.1.3.14, 5.1.3.7
   Water + UDP-N-acetyl-alpha-D-glucosamine(2-) <=> N-acetyl-D-mannosamine + proton + UDP  (cytosol)
   Genes: UCS_RS17460

10. UDP-N-Acetylglucosamine 4-Epimerase, EC 5.1.3.7
   UDP-N-acetyl-alpha-D-glucosamine(2-) <=> UDP-N-acetyl-D-galactosamine(2-)  (cytosol)
   Genes: UCS_RS09145 or UCS_RS07040 or UCS_RS13720 or UCS_RS16800

11. UDP-N-acetylglucosamine 1-carboxyvinyltransferase (EC 2.5.1.7)
   Phosphoenolpyruvate + UDP-N-acetyl-alpha-D-glucosamine(2-) <=> hydrogenphosphate + UDP-N-acetyl-3-O-(1-carboxyvinyl)-D-glucosamine  (cytosol)
   Genes: UCS_RS09640 or UCS_RS15350

12. UDPgalactopyranose mutase, EC 5.4.99.9
   UDP-D-galactose(2-) => UDP-D-galacto-1,4-furanose  (cytosol)
   Genes: UCS_RS14960